One subsystem of C__beijerinckii__iCM926 (wbryant/incognito), a genome-scale metabolic model of an organism or community that the file does not name: 6 reactions and 1 gene.

reaction | equation | compartment | EC | gene rule | PMID
CDCTAH | h + h2o + tdchola => chola + taur | cytoplasm | - | Cbei_3673 | -
GCAH | gchola + h2o => cholate + gly + h | cytoplasm | - | Cbei_3673 | -
GDCAH | glycdchol + h2o => deoxchlac + gly | cytoplasm | - | Cbei_3673 | -
GHDCAH | gdchola + h + h2o => chola + gly | cytoplasm | - | Cbei_3673 | -
TCAH | h2o + tchola => cholate + h + taur | cytoplasm | - | Cbei_3673 | -
TDCAH | h2o + taurdchol => deoxchlac + taur | cytoplasm | - | Cbei_3673 | -

Subsystem: Secondary bile acid biosynthesis